AGORA2 Escherichia coli DEC2B: Xenobiotics metabolism
Organism: Escherichia coli DEC2B
35 reactions and 43 genes.

reaction | equation | compartment | EC | gene rule | PMID
AMMCL: 2-Aryl-2-methylmalonate carboxy-lyase | 2-Aryl-2-methylmalonate + H+ ⇌ 2-Arylpropionate + CO2 | cytosol | - | BC68_RS10575 or WP_001283481.1 | -
APOR: alcophosphamide:NAD+ oxidoreductase | Aldophosphamide + H+ + NADH ⇌ Alcophosphamide + NAD+ | cytosol | - | BC68_RS00330 or WP_012578983.1 or WP_000234753.1 or BC68_RS04565 or WP_000645206.1 or BC68_RS20000 or WP_001058802.1 or BC68_RS16580 or BC68_RS02820 or BC68_RS15615 or BC68_RS21430 | -
CBZALDDH: 2-carboxybenzaldehyde dehydrogenase | H2O + NAD+ + o-Formylbenzoic acid ⇌ 2 H+ + NADH + Phthalate | cytosol | - | WP_000799949.1 or WP_001289165.1 or BC68_RS05365 | -
CHAOR: Cyclohexylamine:oxygen oxidoreductase (deaminating) | Cyclohexylamine + H2O + O2 → Cyclohexanone + Hydrogen peroxide + Ammonium | cytosol | - | WP_001094401.1 or BC68_RS09625 | -
CLPOR: cis-3-Chloro-2-propene-1-ol:NAD+ oxidoreductase | cis-3-Chloro-2-propene-1-ol + NAD+ ⇌ cis-3-Chloroallyl aldehyde + H+ + NADH | cytosol | - | BC68_RS00330 or WP_012578983.1 or BC68_RS04565 or WP_000234753.1 or BC68_RS02820 or BC68_RS16580 or BC68_RS15615 or BC68_RS21430 or WP_000645206.1 or BC68_RS20000 or WP_001058802.1 | -
CSPRNAH: Cephalosporin-C acetylhdrolase | Cephalosporin C + H2O ⇌ Acetate + Deacetylcephalosporin C + H+ | cytosol | - | WP_001298606.1 | -
DCAMT: Malonyl-CoA:3,4-dichloroaniline N-malonyltransferase | 3,4-Dichloroaniline + Malonyl-CoA ⇌ N-(3,4-Dichlorophenyl)-malonamate + CoA | cytosol | - | WP_000187875.1 or BC68_RS15680 | -
DCMTHCL: Dichloromethane chloride-lyase (chloride-hydrolysing) | Dichloromethane + H2O ⇌ 2 Hydrochloric Acid + formaldehyde | cytosol | - | BC68_RS03270 or BC68_RS07020 or WP_000281693.1 | -
FALDOR: formaldehyde:NAD+ oxidoreductase (mycothiol-formylating) | formaldehyde + Mycothiol + NAD+ ⇌ H+ + NADH + S-Formylmycothiol | cytosol | - | WP_000799949.1 or BC68_RS05365 or WP_001289165.1 | -
DHFUAH: 5,6-dihydro-5-fluorouracil amidohydrolase | 5,6-Dihydro-5-fluorouracil + H2O ⇌ alpha-Fluoro-beta-ureidopropionic acid + H+ | cytosol | - | BC68_RS00930 | -
DOFCAH: 5-deoxy-5-fluorocytidine aminohydrolase | 5-Deoxy-5-fluorocytidine + H2O + H+ ⇌ 5-Deoxy-5-fluorouridine + Ammonium | cytosol | - | BC68_RS20540 | -
FASPIH: N-Formimino-L-aspartate iminohydrolase | H2O + N-Formimino-L-aspartate ⇌ N-Formyl-L-aspartate + Ammonium | cytosol | - | BC68_RS20605 | -
FDOUPT: ATP:5-fluorodeoxyuridine 5-phosphotransferase | 5-Fluorodeoxyuridine + ATP ⇌ 5-Fluorodeoxyuridine monophosphate + ADP | cytosol | - | WP_001173653.1 | -
FUDNPT: ATP:5-fluorouridine 5-phosphotransferase | 5-Fluorouridine + ATP ⇌ 5-Fluorouridine monophosphate + ADP | cytosol | - | WP_000808354.1 or BC68_RS08580 | -
FUMNPRT: 5-fluorouridine monophosphate:diphosphate phospho-alpha-D-ribosyl-transferase | 5-Fluorouracil + H+ + 5-Phospho-alpha-D-ribose 1-diphosphate ⇌ 5-Fluorouridine monophosphate + Diphosphate | cytosol | - | WP_000334221.1 or BC68_RS10805 | -
GEMPPT: ATP:guanidinoethyyl-methyl-phosphate phosphotransferase | ATP + Guanidinoethyl methyl phosphate ⇌ ADP + H+ + N-Phosphoguanidinoethyl methyl phosphate | cytosol | - | WP_001296288.1 or BC68_RS10035 | -
HAPHM: 3-(hydroxyamino)phenol hydroxymutase | 3-Hydroxyaminophenol ⇌ Aminohydroquinone | cytosol | - | WP_000710397.1 | -
HBZLFCL: 4-Hydroxybenzoylformate carboxy-lyase | 4-Hydroxybenzoylformate + H+ ⇌ 4-Hydroxybenzaldehyde (iJN746) + CO2 | cytosol | - | BC68_RS13940 | -
HMR_7038: Trichloroethanol:NAD+ Oxidoreductase | Chloral Hydrate + H+ + NADH → Trichloroethanol + H2O + NAD+ | cytosol | 1.1.1.1 | BC68_RS00330 or WP_012578983.1 or WP_000234753.1 or BC68_RS04565 or BC68_RS20000 or WP_000645206.1 or WP_001058802.1 or BC68_RS02820 or BC68_RS16580 or BC68_RS15615 or BC68_RS21430 | -
HMSALDOR: 4-Hydroxymethylsalicylaldehyde: NAD+ Oxidoreductase | 2-Hydroxy-4-hydroxymethyl-benzaldehyde + H2O + NAD+ ⇌ 4-Hydroxymethylsalicylate + 2 H+ + NADH | cytosol | - | WP_000799949.1 or BC68_RS05365 or WP_001289165.1 | -
HNALDOR: 1-Hydroxy-2-naphthaldehyde: NAD+ Oxidoreductase | 1-Hydroxy-2-naphthaldehyde + H2O + NAD+ ⇌ 1-Hydroxy-2-naphthoate + 2 H+ + NADH | cytosol | - | WP_001289165.1 or BC68_RS05365 or WP_000799949.1 | -
HOCHCCOAH: 2-hydroxy-6-oxocyclohexane-1-carbonyl-CoA hydrolase (decyclizing) | 6-Oxo-2-hydroxycyclohexane-1-carboxyl-CoA + H2O ⇌ 3-Hydroxypimelyl-CoA + H+ | cytosol | - | BC68_RS11550 or BC68_RS21355 or WP_000419085.1 | -
HPTHOOR: 4-hydroxy-5-phenyltetrahydro-1,3-oxazin-2-one:NAD+ oxidoreductase | 4-Hydroxy-5-phenyltetrahydro-1,3-oxazin-2-one + NAD+ ⇌ 5-Phenyl-1,3-oxazinane-2,4-dione + H+ + NADH | cytosol | - | BC68_RS00330 or WP_012578983.1 or BC68_RS04565 or WP_000234753.1 or BC68_RS15615 or BC68_RS21430 or BC68_RS02820 or BC68_RS16580 or WP_001058802.1 or WP_000645206.1 or BC68_RS20000 | -
IPBET: 3-Isopropylbut-3-enoyl-CoA thioesterase | 3-Isopropylbut-3-enoyl-CoA + H2O ⇌ 3-Isopropylbut-3-enoic acid + CoA + 2 H+ | cytosol | - | WP_000419085.1 or BC68_RS21355 or BC68_RS11550 | -
KCHCCOAH: 2-Ketocyclohexane-1-carboxyl-CoA Hydrolase | 2-Oxocyclohexane-1-carbonyl-CoA + H2O ⇌ 2 H+ + Pimeloyl-CoA | cytosol | - | WP_000419085.1 or BC68_RS21355 or BC68_RS11550 | -
MDOCPPT: ATP:5-methyldeoxycytidine-5-phosphate phosphotransferase | ATP + Deoxy-5-methylcytidylate ⇌ 5-Methyldeoxycytidine diphosphate + ADP | cytosol | - | WP_000224573.1 | -
MSALDOR: 3-Methylsalicylaldehyde: NAD+ Oxidoreductase | H2O + 2-Hydroxy-3-methylbenzaldehyde + NAD+ ⇌ 3-Methylsalicylate + 2 H+ + NADH | cytosol | - | WP_001289165.1 or BC68_RS05365 or WP_000799949.1 | -
NPTHALDOR: 1-Naphthaldehyde: NAD+ Oxidoreductase | 1-Naphthaldehyde + H2O + NAD+ ⇌ alpha-Naphthoic acid + 2 H+ + NADH | cytosol | - | WP_001289165.1 or BC68_RS05365 or WP_000799949.1 | -
NPTHLTOR: 2-Naphthaldehyde: NAD+ Oxidoreductase | 2-Naphthaldehyde + H2O + NAD+ ⇌ beta-Naphthoic acid + 2 H+ + NADH | cytosol | - | WP_000799949.1 or WP_001289165.1 or BC68_RS05365 | -
PCNH: Penicillin hydrolase | H2O + Penicillin ⇌ H+ + Penicilloic acid | cytosol | - | BC68_RS00930 | -
PNCLNH: Penicillin G Hydrolase | H2O + Penicillin G → Benzylpenicilloic acid + H+ | cytosol | - | BC68_RS00930 | -
PPDMCOR: 2-phenyl-1,3-propanediol monocarbamate:NAD+ oxidoreductase | 2-Phenyl-1,3-propanediol monocarbamate + NAD+ ⇌ 3-Carbamoyl-2-phenylpropionaldehyde + H+ + NADH | cytosol | - | WP_001058802.1 or BC68_RS20000 or WP_000645206.1 or BC68_RS21430 or BC68_RS15615 or BC68_RS02820 or BC68_RS16580 or WP_000234753.1 or BC68_RS04565 or WP_012578983.1 or BC68_RS00330 | -
TCLPOR: trans-3-Chloro-2-propene-1-ol:NAD+ oxidoreductase | NAD+ + trans-3-Chloro-2-propene-1-ol ⇌ H+ + NADH + trans-3-Chloroallyl aldehyde | cytosol | - | BC68_RS04565 or WP_000234753.1 or BC68_RS02820 or BC68_RS16580 or BC68_RS21430 or BC68_RS15615 or WP_000645206.1 or BC68_RS20000 or WP_001058802.1 or BC68_RS00330 or WP_012578983.1 | -
TIMNPOR: 6-thioinosine 5-monophosphate:NAD+ oxidoreductase | 6-Thioinosine 5-monophosphate + H2O + NAD+ ⇌ 6-Thioxanthine 5-monophosphate + H+ + NADH | cytosol | - | WP_001296289.1 | -
VMCNPT: ATP:viomycin O-phosphotransferase | ATP + Viomycin ⇌ ADP + H+ + O-Phosphoviomycin | cytosol | - | BC68_RS01900 or WP_000002899.1 | -

Genes: BC68_RS10575, WP_001283481.1, BC68_RS00330, WP_012578983.1, WP_000234753.1, BC68_RS04565, WP_000645206.1, BC68_RS20000, WP_001058802.1, BC68_RS16580, BC68_RS02820, BC68_RS15615, BC68_RS21430, WP_000799949.1, WP_001289165.1, BC68_RS05365, WP_001094401.1, BC68_RS09625, WP_001298606.1, WP_000187875.1, BC68_RS15680, BC68_RS03270, BC68_RS07020, WP_000281693.1, BC68_RS00930, BC68_RS20540, BC68_RS20605, WP_001173653.1, WP_000808354.1, BC68_RS08580, WP_000334221.1, BC68_RS10805, WP_001296288.1, BC68_RS10035, WP_000710397.1, BC68_RS13940, BC68_RS11550, BC68_RS21355, WP_000419085.1, WP_000224573.1, WP_001296289.1, BC68_RS01900, WP_000002899.1